A KEGG organism pathway
Organism: Pituophis catenifer annectens (San Diego gophersnake) (Eukaryotes > Animals > Reptiles > Squamata)
Projected from a reference pathway through KEGG orthologs, so not all of it need apply to this organism.

[Reaction sequence 1]
1. Glycine => 5-Aminolevulinate. Succinyl-CoA + Glycine <=> 5-Aminolevulinate + CoA + CO2 (R00830, EC 2.3.1.37). Catalysed by 5-aminolevulinate synthase: ALAS1 (139309583), ALAS2 (139312907).
2. 5-Aminolevulinate => Porphobilinogen. 2 5-Aminolevulinate <=> Porphobilinogen + 2 H2O (R00036, EC 4.2.1.24). Catalysed by porphobilinogen synthase: ALAD (139325698).
3. Porphobilinogen => Hydroxymethylbilane. 4 Porphobilinogen + H2O <=> Hydroxymethylbilane + 4 Ammonia (R00084, EC 2.5.1.61). Catalysed by hydroxymethylbilane synthase: HMBS (139323032).
4. Hydroxymethylbilane => Uroporphyrinogen III. Hydroxymethylbilane <=> Uroporphyrinogen III + H2O (R03165, EC 4.2.1.75). Catalysed by uroporphyrinogen-III synthase: UROS (139317881).
5. Uroporphyrinogen III => Coproporphyrinogen III. Uroporphyrinogen III <=> Coproporphyrinogen III + 4 CO2 (R03197, EC 4.1.1.37). Catalysed by uroporphyrinogen decarboxylase: UROD (139315259).
6. Coproporphyrinogen III => Protoporphyrinogen IX. Coproporphyrinogen III + Oxygen <=> Protoporphyrinogen IX + 2 CO2 + 2 H2O (R03220, EC 1.3.3.3). Catalysed by coproporphyrinogen III oxidase: CPOX (139316189).
7. Protoporphyrinogen IX => Protoporphyrin. Protoporphyrinogen IX + 3 Oxygen <=> Protoporphyrin + 3 Hydrogen peroxide (R03222, EC 1.3.3.4). Catalysed by protoporphyrinogen/coproporphyrinogen III oxidase: PPOX (139321815).
8. Protoporphyrin => Heme. Protoporphyrin + Fe2+ <=> Heme + 2 H+ (R00310, EC 4.98.1.1). Catalysed by protoporphyrin/coproporphyrin ferrochelatase: FECH (139313353).

[Reaction sequence 2]
1. D-Glucose 1-phosphate => UDP-glucose. UTP + D-Glucose 1-phosphate <=> Diphosphate + UDP-glucose (R00289, EC 2.7.7.9). Catalysed by UTP--glucose-1-phosphate uridylyltransferase: UGP2 (139309023).
2. UDP-glucose => UDP-glucuronate. UDP-glucose + H2O + 2 NAD+ <=> UDP-glucuronate + 2 NADH + 2 H+ (R00286, EC 1.1.1.22). Catalysed by UDPglucose 6-dehydrogenase: UGDH (139320358).
3. UDP-glucuronate => beta-D-Glucuronoside. UDP-glucuronate + ROH <=> UDP + beta-D-Glucuronoside (R01383, EC 2.4.1.17). Catalysed by glucuronosyltransferase: 139309074.
4. beta-D-Glucuronoside => D-Glucuronate. H2O + beta-D-Glucuronoside <=> D-Glucuronate + Alcohol (R01478, EC 3.2.1.31). Catalysed by beta-glucuronidase: GUSB (139318656).
5. D-Glucuronate => L-Gulonate. L-Gulonate + NADP+ <=> D-Glucuronate + NADPH + H+ (R01481, EC 1.1.1.2). Catalysed by alcohol dehydrogenase (NADP+): AKR1A1 (139314089).
6. L-Gulonate => L-Gulono-1,4-lactone. L-Gulono-1,4-lactone + H2O <=> L-Gulonate (R02933, EC 3.1.1.17). Catalysed by gluconolactonase: RGN (139316503).
7. L-Gulono-1,4-lactone => Ascorbate. L-Gulono-1,4-lactone + Oxygen <=> L-xylo-Hexulonolactone + Hydrogen peroxide (R03184, EC 1.1.3.8). Catalysed by L-gulonolactone oxidase: 139319303. Then: Ascorbate <=> L-xylo-Hexulonolactone (R00647). Non-enzymatic. Alternatively: L-Gulono-1,4-lactone + Oxygen <=> Ascorbate + Hydrogen peroxide (R10053, EC 1.1.3.8). Catalysed by L-gulonolactone oxidase: 139319303.

[Reaction sequence 3 (genes listed for only part of it)]
1. L-Tryptophan => L-Formylkynurenine. L-Tryptophan + Oxygen <=> L-Formylkynurenine (R00678, EC 1.13.11.11). Catalysed by tryptophan 2,3-dioxygenase: TDO2 (139320451).
2. L-Formylkynurenine => L-Kynurenine. L-Formylkynurenine + H2O <=> Formate + L-Kynurenine (R01959, EC 3.5.1.9). Catalysed by arylformamidase: AFMID (139310516).
3. L-Kynurenine => 3-Hydroxy-L-kynurenine. Reaction R01960. No gene is listed for this step.
4. 3-Hydroxy-L-kynurenine => 3-Hydroxyanthranilate. 3-Hydroxy-L-kynurenine + H2O <=> 3-Hydroxyanthranilate + L-Alanine (R02668, EC 3.7.1.3). Catalysed by kynureninase: KYNU (139327247).
5. 3-Hydroxyanthranilate => 2-Amino-3-carboxymuconate semialdehyde. 3-Hydroxyanthranilate + Oxygen <=> 2-Amino-3-carboxymuconate semialdehyde (R02665, EC 1.13.11.6). Catalysed by 3-hydroxyanthranilate 3,4-dioxygenase: HAAO (139320233).
6. 2-Amino-3-carboxymuconate semialdehyde => Quinolinate. Quinolinate + H2O <=> 2-Amino-3-carboxymuconate semialdehyde (R04293). Non-enzymatic.
7. Quinolinate => Nicotinate D-ribonucleotide. Nicotinate D-ribonucleotide + Diphosphate + CO2 <=> Quinolinate + 5-Phospho-alpha-D-ribose 1-diphosphate (R03348, EC 2.4.2.19). Catalysed by nicotinate-nucleotide pyrophosphorylase (carboxylating): QPRT (139317338).
8. Nicotinate D-ribonucleotide => Deamino-NAD+. ATP + Nicotinate D-ribonucleotide <=> Diphosphate + Deamino-NAD+ (R03005, EC 2.7.7.1, 2.7.7.18). Catalysed by nicotinamide mononucleotide adenylyltransferase: NMNAT2 (139313808), NMNAT3 (139317891), NMNAT1 (139326129).
9. Deamino-NAD+ => NAD+. ATP + Deamino-NAD+ + L-Glutamine + H2O <=> AMP + Diphosphate + NAD+ + L-Glutamate (R00257, EC 6.3.5.1). Catalysed by NAD+ synthase (glutamine-hydrolysing): NADSYN1 (139327666).

[Reaction sequence 4 (genes listed for only part of it)]
1. 4-Hydroxybenzoate + all-trans-Polyprenyl diphosphate => 4-Hydroxy-3-polyprenylbenzoate. all-trans-Polyprenyl diphosphate + 4-Hydroxybenzoate <=> 4-Hydroxy-3-polyprenylbenzoate + Diphosphate (R05000, EC 2.5.1.39). Catalysed by 4-hydroxybenzoate polyprenyltransferase: COQ2 (139320289).
2. 4-Hydroxy-3-polyprenylbenzoate => 3,4-Dihydroxy-5-polyprenylbenzoate. Reaction R08770. No gene is listed for this step.
3. 3,4-Dihydroxy-5-polyprenylbenzoate => 3-Methoxy-4-hydroxy-5-polyprenylbenzoate. 3,4-Dihydroxy-5-polyprenylbenzoate + S-Adenosyl-L-methionine <=> 3-Methoxy-4-hydroxy-5-polyprenylbenzoate + S-Adenosyl-L-homocysteine (R08771, EC 2.1.1.114). Catalysed by polyprenyldihydroxybenzoate methyltransferase / 3-demethylubiquinol 3-O-methyltransferase: COQ3 (139308893).
4. 3-Methoxy-4-hydroxy-5-polyprenylbenzoate => 2-Polyprenyl-6-methoxyphenol. 3-Methoxy-4-hydroxy-5-polyprenylbenzoate <=> 2-Polyprenyl-6-methoxyphenol + CO2 (R08772, EC 4.1.1.130). Catalysed by 4-hydroxy-3-methoxy-5-polyprenylbenzoate decarboxylase: COQ4 (139325884).
5. 2-Polyprenyl-6-methoxyphenol => 2-Methoxy-6-all-trans-polyprenyl-1,4-benzoquinol. Reaction R13426. No gene is listed for this step.
6. 2-Methoxy-6-all-trans-polyprenyl-1,4-benzoquinol => 5-Methoxy-2-methyl-3-(all-trans-polyprenyl)benzene-1,4-diol. S-Adenosyl-L-methionine + 2-Methoxy-6-all-trans-polyprenyl-1,4-benzoquinol <=> S-Adenosyl-L-homocysteine + 5-Methoxy-2-methyl-3-(all-trans-polyprenyl)benzene-1,4-diol (R09737, EC 2.1.1.201). Catalysed by 2-methoxy-6-polyprenyl-1,4-benzoquinol methylase: COQ5 (139322052).
7. 5-Methoxy-2-methyl-3-(all-trans-polyprenyl)benzene-1,4-diol => 2-Polyprenyl-3-methyl-6-methoxy-1,4-benzoquinone. Reaction R13456. No gene is listed for this step.
8. 2-Polyprenyl-3-methyl-6-methoxy-1,4-benzoquinone => 2-Polyprenyl-3-methyl-5-hydroxy-6-methoxy-1,4-benzoquinone. 2-Polyprenyl-3-methyl-6-methoxy-1,4-benzoquinone + NADH + Oxygen <=> 2-Polyprenyl-3-methyl-5-hydroxy-6-methoxy-1,4-benzoquinone + NAD+ + H2O (R13408, EC 1.14.13.253). Catalysed by 3-demethoxyubiquinone 3-hydroxylase (NADH): COQ7 (139325208).
9. 2-Polyprenyl-3-methyl-5-hydroxy-6-methoxy-1,4-benzoquinone => Ubiquinone. 2-Polyprenyl-3-methyl-5-hydroxy-6-methoxy-1,4-benzoquinone + S-Adenosyl-L-methionine <=> Ubiquinone + S-Adenosyl-L-homocysteine (R08781, EC 2.1.1.64). Catalysed by polyprenyldihydroxybenzoate methyltransferase / 3-demethylubiquinol 3-O-methyltransferase: COQ3.

[Reaction sequence 5]
1. IMP => N6-(1,2-Dicarboxyethyl)-AMP. GTP + IMP + L-Aspartate <=> GDP + Orthophosphate + N6-(1,2-Dicarboxyethyl)-AMP (R01135, EC 6.3.4.4). Catalysed by adenylosuccinate synthase: ADSS2 (139308736), ADSS1 (139315844), 139322462.
2. N6-(1,2-Dicarboxyethyl)-AMP => AMP. N6-(1,2-Dicarboxyethyl)-AMP <=> Fumarate + AMP (R01083, EC 4.3.2.2). Catalysed by adenylosuccinate lyase: ADSL (139319947).
3. AMP => ADP. ATP + AMP <=> 2 ADP (R00127, EC 2.7.4.3). Catalysed by adenylate kinase: AK7 (139308103), 139310298, AK5 (139313956), AK4 (139313987), 139319676, AK2 (139321030), AK1 (139325625), AK8 (139325744); adenylate kinase: AK6 (139311373); adenylate/nucleoside-diphosphate kinase: AK9 (139323885). Alternatively: Nucleoside triphosphate + AMP <=> NDP + ADP (R00333, EC 2.7.4.10). Catalysed by nucleoside-triphosphate--adenylate kinase: AK3 (139313179).
4. ADP => ATP. ATP + NDP <=> ADP + Nucleoside triphosphate (R00331, EC 2.7.4.6). Catalysed by nucleoside-diphosphate kinase: NME1 (139312655), NME7 (139316190), NME6 (139319945), NME3 (139325097), NME4 (139325308); adenylate/nucleoside-diphosphate kinase: AK9.

[Reaction sequence 6]
1. UMP <=> UDP. ATP + UMP <=> ADP + UDP (R00158, EC 2.7.4.14). Catalysed by UMP-CMP kinase: CMPK1 (139314051).
2. UDP <=> UTP. ATP + UDP <=> ADP + UTP (R00156, EC 2.7.4.6). Catalysed by nucleoside-diphosphate kinase: NME1, NME7, NME6, NME3, NME4; adenylate/nucleoside-diphosphate kinase: AK9.
3. UTP => CTP. ATP + UTP + Ammonia <=> ADP + Orthophosphate + CTP (R00571, EC 6.3.4.2). Catalysed by CTP synthase: CTPS2 (139316869), CTPS1 (139321461). Alternatively: ATP + UTP + L-Glutamine + H2O <=> ADP + Orthophosphate + CTP + L-Glutamate (R00573, EC 6.3.4.2). Catalysed by CTP synthase: CTPS2, CTPS1.
4. CTP <=> CDP. ATP + CDP <=> ADP + CTP (R00570, EC 2.7.4.6). Catalysed by nucleoside-diphosphate kinase: NME1, NME7, NME6, NME3, NME4; adenylate/nucleoside-diphosphate kinase: AK9.

[Reaction sequence 7]
1. GTP => (8S)-3',8-Cyclo-7,8-dihydroguanosine 5'-triphosphate. GTP + S-Adenosyl-L-methionine + Reduced acceptor <=> (8S)-3',8-Cyclo-7,8-dihydroguanosine 5'-triphosphate + 5'-Deoxyadenosine + L-Methionine + Acceptor (R09394, EC 4.1.99.22). Catalysed by GTP 3',8-cyclase / cyclic pyranopterin monophosphate synthase: MOCS1 (139321169).
2. (8S)-3',8-Cyclo-7,8-dihydroguanosine 5'-triphosphate => Precursor Z. (8S)-3',8-Cyclo-7,8-dihydroguanosine 5'-triphosphate + H2O <=> Precursor Z + Diphosphate (R11372, EC 4.6.1.17). Catalysed by GTP 3',8-cyclase / cyclic pyranopterin monophosphate synthase: MOCS1.
3. Precursor Z => Molybdopterin. Precursor Z + 2 Thiocarboxy-[sulfur-carrier protein] <=> Molybdopterin + 2 Sulfur-carrier protein (R09395, EC 2.8.1.12). Catalysed by molybdopterin synthase catalytic subunit: 139313323.
4. Molybdopterin => Adenylated molybdopterin. ATP + Molybdopterin <=> Diphosphate + Adenylated molybdopterin (R09726, EC 2.7.7.75). Catalysed by gephyrin: GPHN (139312658).
5. Adenylated molybdopterin => Molybdoenzyme molybdenum cofactor. Adenylated molybdopterin + Molybdate <=> Molybdoenzyme molybdenum cofactor + AMP + H2O (R09735, EC 2.10.1.1). Catalysed by gephyrin: GPHN.

[Reaction sequence 8]
1. Tetrahydrofolate => 5,10-Methylenetetrahydrofolate. 5,10-Methylenetetrahydrofolate + Glycine + H2O <=> Tetrahydrofolate + L-Serine (R00945, EC 2.1.2.1). Catalysed by glycine hydroxymethyltransferase: SHMT2 (139312851), SHMT1 (139325341).
2. 5,10-Methylenetetrahydrofolate <=> 5,10-Methenyltetrahydrofolate. 5,10-Methylenetetrahydrofolate + NADP+ <=> 5,10-Methenyltetrahydrofolate + NADPH (R01220, EC 1.5.1.5). Catalysed by methylenetetrahydrofolate dehydrogenase (NADP+) / methenyltetrahydrofolate cyclohydrolase / formyltetrahydrofolate synthetase: MTHFD1 (139315925).
3. 5,10-Methenyltetrahydrofolate <=> 10-Formyltetrahydrofolate. 5,10-Methenyltetrahydrofolate + H2O <=> 10-Formyltetrahydrofolate + H+ (R01655, EC 3.5.4.9). Catalysed by methylenetetrahydrofolate dehydrogenase (NADP+) / methenyltetrahydrofolate cyclohydrolase / formyltetrahydrofolate synthetase: MTHFD1.
4. 10-Formyltetrahydrofolate => Tetrahydrofolate. Tetrahydrofolate + Formate + ATP <=> ADP + Orthophosphate + 10-Formyltetrahydrofolate (R00943, EC 6.3.4.3). Catalysed by methylenetetrahydrofolate dehydrogenase (NADP+) / methenyltetrahydrofolate cyclohydrolase / formyltetrahydrofolate synthetase: MTHFD1; monofunctional C1-tetrahydrofolate synthase, mitochondrial: MTHFD1L (139308801).

[Reaction sequence 9]
1. Octanoyl-[acp] => [Glycine cleavage system H]-N6-octanoyl-L-lysine. Octanoyl-[acp] + Glycine cleavage system H <=> [Glycine cleavage system H]-N6-octanoyl-L-lysine + Acyl-carrier protein (R12428, EC 2.3.1.181). Catalysed by lipoyl(octanoyl) transferase 2: LIPT2 (139316846).
2. [Glycine cleavage system H]-N6-octanoyl-L-lysine => Dihydrolipoylprotein. [Glycine cleavage system H]-N6-octanoyl-L-lysine + [Fe-S] cluster scaffold protein carrying a [4Fe-4S]2+ cluster + 2 S-Adenosyl-L-methionine + 2 Reduced [2Fe-2S] ferredoxin + 8 H+ <=> Dihydrolipoylprotein + [Fe-S] cluster scaffold protein + 2 Hydrogen sulfide + 4 Fe2+ + 2 L-Methionine + 2 5'-Deoxyadenosine + 2 Oxidized [2Fe-2S] ferredoxin (R12424, EC 2.8.1.8). Catalysed by lipoyl synthase: LIAS (139320496).
3. Dihydrolipoylprotein => Enzyme N6-(dihydrolipoyl)lysine. Dihydrolipoylprotein + Lipoyl-carrier protein E2 <=> Glycine cleavage system H + Enzyme N6-(dihydrolipoyl)lysine (R12432, EC 2.3.1.204). Catalysed by lipoyltransferase 1: LIPT1 (139316431).

[Reaction sequence 10]
1. L-Glutamate => gamma-L-Glutamyl-L-cysteine. ATP + L-Glutamate + L-Cysteine <=> ADP + Orthophosphate + gamma-L-Glutamyl-L-cysteine (R00894, EC 6.3.2.2). Catalysed by glutamate---cysteine ligase catalytic subunit: GCLC (139308944); glutamate---cysteine ligase regulatory subunit: GCLM (139313887).
2. gamma-L-Glutamyl-L-cysteine => Glutathione. ATP + gamma-L-Glutamyl-L-cysteine + Glycine <=> ADP + Orthophosphate + Glutathione (R00497, EC 6.3.2.3). Catalysed by glutathione synthase: GSS (139314342).

[Reaction sequence 11]
1. L-Glutamine => Carbamoyl phosphate. 2 ATP + L-Glutamine + HCO3- + H2O <=> 2 ADP + Orthophosphate + L-Glutamate + Carbamoyl phosphate (R00575, EC 6.3.5.5). Catalysed by carbamoyl-phosphate synthase / aspartate carbamoyltransferase / dihydroorotase: CAD (139308567).
2. Carbamoyl phosphate => N-Carbamoyl-L-aspartate. Carbamoyl phosphate + L-Aspartate <=> Orthophosphate + N-Carbamoyl-L-aspartate (R01397, EC 2.1.3.2). Catalysed by carbamoyl-phosphate synthase / aspartate carbamoyltransferase / dihydroorotase: CAD.
3. N-Carbamoyl-L-aspartate => (S)-Dihydroorotate. (S)-Dihydroorotate + H2O <=> N-Carbamoyl-L-aspartate (R01993, EC 3.5.2.3). Catalysed by carbamoyl-phosphate synthase / aspartate carbamoyltransferase / dihydroorotase: CAD.
4. (S)-Dihydroorotate => Orotate. (S)-Dihydroorotate + Quinone <=> Orotate + Hydroquinone (R01868, EC 1.3.5.2). Catalysed by dihydroorotate dehydrogenase: DHODH (139323569).
5. Orotate + 5-Phospho-alpha-D-ribose 1-diphosphate => Orotidine 5'-phosphate. Orotidine 5'-phosphate + Diphosphate <=> Orotate + 5-Phospho-alpha-D-ribose 1-diphosphate (R01870, EC 2.4.2.10). Catalysed by uridine monophosphate synthetase: UMPS (139321352).
6. Orotidine 5'-phosphate => UMP. Orotidine 5'-phosphate <=> UMP + CO2 (R00965, EC 4.1.1.23). Catalysed by uridine monophosphate synthetase: UMPS.

[Reaction sequence 12 (genes listed for only part of it)]
1. L-Glutamyl-tRNA(Glu) => (S)-4-Amino-5-oxopentanoate. Reaction R04109. No gene is listed for this step.
2. (S)-4-Amino-5-oxopentanoate => 5-Aminolevulinate. Reaction R02272. No gene is listed for this step.
3. 5-Aminolevulinate => Porphobilinogen. Reaction R00036 (ALAD), as in step 2 of reaction sequence 1.
4. Porphobilinogen => Hydroxymethylbilane. Reaction R00084 (HMBS), as in step 3 of reaction sequence 1.
5. Hydroxymethylbilane => Uroporphyrinogen III. Reaction R03165 (UROS), as in step 4 of reaction sequence 1.
6. Uroporphyrinogen III => Coproporphyrinogen III. Reaction R03197 (UROD), as in step 5 of reaction sequence 1.
7. Coproporphyrinogen III => Coproporphyrin III. Coproporphyrinogen III + 3 Oxygen <=> Coproporphyrin III + 3 Hydrogen peroxide (R04178, EC 1.3.3.15). Catalysed by protoporphyrinogen/coproporphyrinogen III oxidase: PPOX.
8. Coproporphyrin III => Fe-coproporphyrin III. Fe-coproporphyrin III + 2 H+ <=> Coproporphyrin III + Fe2+ (R11329, EC 4.99.1.9). Catalysed by protoporphyrin/coproporphyrin ferrochelatase: FECH.
9. Fe-coproporphyrin III => Heme. Reaction R11522. No gene is listed for this step.

[Reaction sequence 13]
1. Octanoyl-[acp] => [Lipoyl-carrier protein E2]-N6-octanoyl-L-lysine. Octanoyl-[acp] + Lipoyl-carrier protein E2 <=> [Lipoyl-carrier protein E2]-N6-octanoyl-L-lysine + Acyl-carrier protein (R12427, EC 2.3.1.181). Catalysed by lipoyltransferase 1: LIPT1.
2. [Lipoyl-carrier protein E2]-N6-octanoyl-L-lysine => Enzyme N6-(dihydrolipoyl)lysine. [Lipoyl-carrier protein E2]-N6-octanoyl-L-lysine + [Fe-S] cluster scaffold protein carrying a [4Fe-4S]2+ cluster + 2 S-Adenosyl-L-methionine + 2 Reduced [2Fe-2S] ferredoxin + 8 H+ <=> Enzyme N6-(dihydrolipoyl)lysine + [Fe-S] cluster scaffold protein + 2 Hydrogen sulfide + 4 Fe2+ + 2 L-Methionine + 2 5'-Deoxyadenosine + 2 Oxidized [2Fe-2S] ferredoxin (R12423, EC 2.8.1.8). Catalysed by lipoyl synthase: LIAS.
3. From the substrate of step 1: Octanoyl-[acp] => [Glycine cleavage system H]-N6-octanoyl-L-lysine. Reaction R12428 (LIPT2), as in step 1 of reaction sequence 9.
4. [Glycine cleavage system H]-N6-octanoyl-L-lysine => Dihydrolipoylprotein. Reaction R12424 (LIAS), as in step 2 of reaction sequence 9.

[Further reactions]
- L-Glutamate => L-Glutamyl-tRNA(Glu). tRNA(Glu) + L-Glutamate + ATP <=> L-Glutamyl-tRNA(Glu) + Diphosphate + AMP (R05578, EC 6.1.1.17). Catalysed by glutamyl-tRNA synthetase: EARS2 (139325104); bifunctional glutamyl/prolyl-tRNA synthetase: EPRS1 (139308671).
- Riboflavin => FMN. ATP + Riboflavin <=> ADP + FMN (R00549, EC 2.7.1.26). Catalysed by riboflavin kinase: RFK (139313194).
- FMN => FAD. ATP + FMN <=> Diphosphate + FAD (R00161, EC 2.7.7.2). Catalysed by FAD synthetase: FLAD1 (139321801).
- Cob(II)yrinate a,c diamide => Adenosyl cobyrinate a,c diamide. 2 ATP + 2 Cob(II)yrinate a,c diamide + [Reduced NADPH---hemoprotein reductase] <=> 2 Triphosphate + 2 Adenosyl cobyrinate a,c diamide + [Oxidized NADPH---hemoprotein reductase] (R12184, EC 2.5.1.17). Catalysed by cob(I)alamin adenosyltransferase: MMAB (139322279).
- D-Mannose 6-phosphate <=> D-Mannose 1-phosphate (R01818, EC 5.4.2.8). Catalysed by phosphomannomutase: PMM1 (139319348), PMM2 (139325226).
- D-Mannose 1-phosphate => GDP-mannose. GTP + D-Mannose 1-phosphate <=> Diphosphate + GDP-mannose (R00885, EC 2.7.7.13). Catalysed by mannose-1-phosphate guanylyltransferase: GMPPB (139312379), GMPPA (139327353).
- Dihydropteroate => Dihydrofolate. ATP + Dihydropteroate + L-Glutamate <=> ADP + Orthophosphate + Dihydrofolate (R02237, EC 6.3.2.17). Catalysed by folylpolyglutamate synthase: FPGS (139325624).
- Dihydrofolate <=> Tetrahydrofolate. Tetrahydrofolate + NAD+ <=> Dihydrofolate + NADH + H+ (R00936, EC 1.5.1.3). Catalysed by dihydrofolate reductase: DHFR (139313272).
- Dihydrofolate <=> Tetrahydrofolate. Tetrahydrofolate + NADP+ <=> Dihydrofolate + NADPH + H+ (R00939, EC 1.5.1.3). Catalysed by dihydrofolate reductase: DHFR.
- 2-Oxo-3-hydroxy-4-phosphobutanoate <=> O-Phospho-4-hydroxy-L-threonine. O-Phospho-4-hydroxy-L-threonine + 2-Oxoglutarate <=> 2-Oxo-3-hydroxy-4-phosphobutanoate + L-Glutamate (R05085, EC 2.6.1.52). Catalysed by phosphoserine aminotransferase: PSAT1 (139311231).
- Thiamin monophosphate => Thiamine. Thiamin monophosphate + H2O <=> Thiamine + Orthophosphate (R02135, EC 3.1.3.1). Catalysed by alkaline phosphatase: ALPL (139326170).
- L-Valine <=> 3-Methyl-2-oxobutanoic acid. L-Valine + 2-Oxoglutarate <=> 3-Methyl-2-oxobutanoic acid + L-Glutamate (R01214, EC 2.6.1.42). Catalysed by branched-chain amino acid aminotransferase: BCAT1 (139319075).
- Pantothenate => D-4'-Phosphopantothenate. ATP + Pantothenate <=> ADP + D-4'-Phosphopantothenate (R03018, EC 2.7.1.33). Catalysed by type II pantothenate kinase: 139312173, PANK1 (139318056), PANK2 (139320069).
- D-4'-Phosphopantothenate => (R)-4'-Phosphopantothenoyl-L-cysteine. ATP + D-4'-Phosphopantothenate + L-Cysteine <=> AMP + Diphosphate + (R)-4'-Phosphopantothenoyl-L-cysteine (R04230, EC 6.3.2.51). Catalysed by phosphopantothenate---cysteine ligase (ATP): PPCS (139326213).
- 3-Aminopropanal => beta-Alanine. 3-Aminopropanal + NAD+ + H2O <=> beta-Alanine + NADH + H+ (R00904, EC 1.2.1.3). Catalysed by aldehyde dehydrogenase (NAD+): 139308456, ALDH2 (139321609).
- 7,8-Dihydroneopterin 3'-triphosphate => 7,8-Dihydroneopterin. 7,8-Dihydroneopterin 3'-triphosphate + 3 H2O <=> 7,8-Dihydroneopterin + 3 Orthophosphate (R04620, EC 3.1.3.1). Catalysed by alkaline phosphatase: ALPL.
- Vitamin K1 epoxide => Phylloquinone. Phylloquinone + Oxidized dithiothreitol + H2O <=> Vitamin K1 epoxide + Dithiothreitol (R03511, EC 1.17.4.4). Catalysed by vitamin-K-epoxide reductase (warfarin-sensitive): VKORC1L1 (139308525).
- Phylloquinone => Phylloquinol. Phylloquinone + NADH + H+ <=> Phylloquinol + NAD+ (R03816, EC 1.6.5.2). Catalysed by NAD(P)H dehydrogenase (quinone): NQO1 (139323688).
- Heme => Heme O. Heme + H2O + trans,trans-Farnesyl diphosphate <=> Heme O + Diphosphate (R07411, EC 2.5.1.141). Catalysed by heme o synthase: COX10 (139310379).
- Heme O => Heme A. Heme O + H2O + 2 Acceptor <=> Heme A + 2 Reduced acceptor (R07412, EC 1.17.99.9). Catalysed by heme a synthase: COX15 (139318168).
- GTP => 7,8-Dihydroneopterin 3'-triphosphate. GTP + H2O <=> 7,8-Dihydroneopterin 3'-triphosphate + Formate (R00424, EC 3.5.4.16). Catalysed by GTP cyclohydrolase IA: GCH1 (139316227), 139320111.
- 7,8-Dihydroneopterin 3'-triphosphate => 6-Pyruvoyltetrahydropterin. 7,8-Dihydroneopterin 3'-triphosphate <=> 6-Pyruvoyltetrahydropterin + Triphosphate (R04286, EC 4.2.3.12). Catalysed by 6-pyruvoyltetrahydropterin/6-carboxytetrahydropterin synthase: PTS (139323025), 139323248.
- 6-Pyruvoyltetrahydropterin => Tetrahydrobiopterin. Tetrahydrobiopterin + 2 NADP+ <=> 6-Pyruvoyltetrahydropterin + 2 NADPH + 2 H+ (R08208, EC 1.1.1.153). Catalysed by sepiapterin reductase: SPR (139320483).
- 2,3-Epoxymenaquinone => Menaquinone. 2,3-Epoxymenaquinone + Dithiothreitol <=> Menaquinone + Oxidized dithiothreitol + H2O (R09992, EC 1.17.4.4). Catalysed by vitamin-K-epoxide reductase (warfarin-sensitive): VKORC1L1.
- Menaquinone => Menaquinol. Menaquinone + H+ + NADH <=> Menaquinol + NAD+ (R02964, EC 1.6.5.2). Catalysed by NAD(P)H dehydrogenase (quinone): NQO1.
- NAD+ => NADP+. ATP + NAD+ <=> ADP + NADP+ (R00104, EC 2.7.1.23). Catalysed by NAD+ kinase: NADK2 (139313338), NADK (139325940).
- Dihydrofolate <=> Folate. Dihydrofolate + NAD+ <=> Folate + NADH + H+ (R02235, EC 1.5.1.3). Catalysed by dihydrofolate reductase: DHFR.
- Folate => Tetrahydrofolate. Tetrahydrofolate + 2 NAD+ <=> Folate + 2 NADH + 2 H+ (R00937, EC 1.5.1.3). Catalysed by dihydrofolate reductase: DHFR.
- Tetrahydrofolate <=> THF-L-glutamate. ATP + Tetrahydrofolate + L-Glutamate <=> ADP + Orthophosphate + THF-L-glutamate (R00942, EC 6.3.2.17). Catalysed by folylpolyglutamate synthase: FPGS.
- Folate => Tetrahydrofolate. Tetrahydrofolate + 2 NADP+ <=> Folate + 2 NADPH + 2 H+ (R00940, EC 1.5.1.3). Catalysed by dihydrofolate reductase: DHFR.
- Dihydrofolate <=> Folate. Dihydrofolate + NADP+ <=> Folate + NADPH + H+ (R02236, EC 1.5.1.3). Catalysed by dihydrofolate reductase: DHFR.
- Enzyme N6-(dihydrolipoyl)lysine <=> Enzyme N6-(lipoyl)lysine. Enzyme N6-(dihydrolipoyl)lysine + NAD+ <=> Enzyme N6-(lipoyl)lysine + NADH + H+ (R07618, EC 1.8.1.4). Catalysed by dihydrolipoyl dehydrogenase: DLD (139319124).
- Pyridoxal <=> Pyridoxal phosphate. Pyridoxal phosphate + H2O <=> Pyridoxal + Orthophosphate (R00173, EC 3.1.3.74). Catalysed by pyridoxal phosphate phosphatase PHOSPHO2: PHOSPHO2 (139327194).
- Pyridoxal <=> Pyridoxal phosphate. ATP + Pyridoxal <=> ADP + Pyridoxal phosphate (R00174, EC 2.7.1.35). Catalysed by pyridoxine kinase: PDXK (139316645).
- L-Methionine => S-Adenosyl-L-methionine. Orthophosphate + Diphosphate + S-Adenosyl-L-methionine <=> ATP + L-Methionine + H2O (R00177, EC 2.5.1.6). Catalysed by S-adenosylmethionine synthetase: MAT2B (139310046), MAT1A (139318453).
- Nicotinate => Nicotinate D-ribonucleotide. Nicotinate D-ribonucleotide + Diphosphate + ADP + Orthophosphate <=> Nicotinate + 5-Phospho-alpha-D-ribose 1-diphosphate + ATP + H2O + H+ (R01724, EC 6.3.4.21). Catalysed by nicotinate phosphoribosyltransferase: NAPRT (139314575).
- Cob(I)alamin => Cobamide coenzyme. ATP + Cob(I)alamin <=> Triphosphate + Cobamide coenzyme (R01492, EC 2.5.1.17). Catalysed by cob(I)alamin adenosyltransferase: MMAB.
- Pyridoxine <=> Pyridoxine phosphate. ATP + Pyridoxine <=> ADP + Pyridoxine phosphate (R01909, EC 2.7.1.35). Catalysed by pyridoxine kinase: PDXK.
- Pyridoxine <=> Pyridoxine phosphate. Pyridoxine + Orthophosphate <=> Pyridoxine phosphate + H2O (R01911, EC 3.1.3.74). Catalysed by pyridoxal phosphate phosphatase PHOSPHO2: PHOSPHO2.
- Retinol <=> Retinal. Retinol + NAD+ <=> Retinal + NADH + H+ (R02124, EC 1.1.1.105). Catalysed by 17beta-estradiol 17-dehydrogenase / all-trans-retinol dehydrogenase (NAD+) / 3alpha(17beta)-hydroxysteroid dehydrogenase (NAD+): 139312793; all-trans-retinol dehydrogenase (NAD+): SDR16C5 (139315800).
- 3-(4-Hydroxyphenyl)pyruvate => Homogentisate. 3-(4-Hydroxyphenyl)pyruvate + Oxygen <=> Homogentisate + CO2 (R02521, EC 1.13.11.27). Catalysed by 4-hydroxyphenylpyruvate dioxygenase: HPD (139321870).
- L-Cysteine => [Enzyme]-S-sulfanylcysteine. [Enzyme]-cysteine + L-Cysteine <=> [Enzyme]-S-sulfanylcysteine + L-Alanine (R07460, EC 2.8.1.7). Catalysed by cysteine desulfurase: NFS1 (139315388).
- Retinol <=> Retinal. Retinol + NADP+ <=> Retinal + NADPH + H+ (R08379, EC 1.1.1.300). Catalysed by short-chain dehydrogenase/reductase 3: 139326181; retinol dehydrogenase 12: 139307899.
- 7,8-Dihydrobiopterin => Tetrahydrobiopterin. Tetrahydrobiopterin + NADP+ <=> 7,8-Dihydrobiopterin + NADPH + H+ (R11765, EC 1.5.1.3). Catalysed by dihydrofolate reductase: DHFR.
- THF-polyglutamate <=> THF-polyglutamate. ATP + THF-polyglutamate(n) + L-Glutamate <=> ADP + Orthophosphate + THF-polyglutamate(n+1) (R04241, EC 6.3.2.17). Catalysed by folylpolyglutamate synthase: FPGS.
- THF-polyglutamate => Tetrahydrofolate. THF-polyglutamate + (n-1) H2O <=> Tetrahydrofolate + (n-1) L-Glutamate (R04242, EC 3.4.19.9). Catalysed by gamma-glutamyl hydrolase: GGH (139314717).

The pathway described above: Biosynthesis of cofactors - Pituophis catenifer annectens (San Diego gophersnake)
KEGG pathway pcae01240
Class: Pathway map

[Modules complete in this genome]
- Ubiquinone biosynthesis, eukaryotes, 4-hydroxybenzoate + polyprenyl-PP => ubiquinone (M00128)
- Ascorbate biosynthesis, animals, glucose-1P => ascorbate (M00129)
- Adenine ribonucleotide biosynthesis, IMP => ADP,ATP (M00049)
- Pyrimidine ribonucleotide biosynthesis, UMP => UDP/UTP,CDP/CTP (M00052)
- C1-unit interconversion, eukaryotes (M00141)
- Glutathione biosynthesis, glutamate => glutathione (M00118)
- Heme biosynthesis, animals and fungi, glycine => heme (M00868)
- Tetrahydrobiopterin biosynthesis, GTP => BH4 (M00842)
- Lipoic acid biosynthesis, eukaryotes, octanoyl-ACP => dihydrolipoyl-H (M00882)
- Lipoic acid biosynthesis, animals and bacteria, octanoyl-ACP => dihydrolipoyl-H => dihydrolipoyl-E2 (M00883)
- Molybdenum cofactor biosynthesis, GTP => molybdenum cofactor (M00880)
- NAD biosynthesis, tryptophan => quinolinate => NAD (M00912)
